One subsystem of KBase model GCF_000304215.1, a genome-scale metabolic model of Bifidobacterium asteroides PRL2011: 7 reactions and 12 genes.
The model file names no subsystems; reactions are grouped by the subsystem or pathway that their identifiers have in BiGG, VMH, KEGG or MetaCyc, so a group may be only a fragment of its pathway.

1. nitrite transport in via proton symport, reversible
   H+ [extracellular space] + Nitrite [extracellular space] <-> H+ [cytosol] + Nitrite [cytosol]
   Genes: BAST_RS00150

2. Cadmium-translocating P-type ATPase, EC 3.6.3.3, 3.6.3.46, 3.A.3.-.-
   H2O [cytosol] + ATP [cytosol] + Cd2+ [cytosol] -> ADP [cytosol] + Phosphate [cytosol] + H+ [cytosol] + Cd2+ [extracellular space]
   Genes: BAST_RS00440 and BAST_RS07705 and BAST_RS00525

3. phosphate-transporting ATPase, EC 3.6.3.27, 3.A.1.7.-, 7.3.2.1
   H2O [cytosol] + ATP [cytosol] + Phosphate [extracellular space] <-> ADP [cytosol] + 2 Phosphate [cytosol] + H+ [cytosol]
   Genes: BAST_RS01990 and BAST_RS01985 and BAST_RS01980 and BAST_RS01995 and BAST_RS00565

4. zinc transport via ABC system, EC 3.A.1.15.-, 7.2.2.s
   H2O [cytosol] + ATP [cytosol] + Zn2+ [extracellular space] -> ADP [cytosol] + Phosphate [cytosol] + Zn2+ [cytosol] + H+ [cytosol]
   Genes: BAST_RS05935 and BAST_RS04840 and BAST_RS04835

5. ATP phosphohydrolase (ferric-ion-transporting), EC 3.6.3.30, 7.2.2.e
   H2O [cytosol] + ATP [cytosol] + fe3 [extracellular space] -> ADP [cytosol] + Phosphate [cytosol] + H+ [cytosol] + fe3 [cytosol]

6. Mercury (Hg+2) ABC transporter
   H2O [cytosol] + ATP [cytosol] + Hg2+ [cytosol] -> ADP [cytosol] + Phosphate [cytosol] + H+ [cytosol] + Hg2+ [extracellular space]
   Genes: BAST_RS00440 and BAST_RS07705 and BAST_RS00525

7. Hydrogen sulfide oxidation
   Sulfate + H+ -> 2 O2 + H2S  (cytosol)

Subsystem: Inorganic Ion Transport and Metabolism